BiGGr 562_47714: Oxidative Phosphorylation
Organism: Escherichia coli (genome 562.47714)
49 reactions and 94 genes.
The model file names no subsystems; reactions are grouped by the subsystem or pathway that their identifiers have in BiGG, VMH, KEGG or MetaCyc, so a group may be only a fragment of its pathway.

1. glycerol-3-phosphate dehydrogenase (ubiquinone-8) (G3PD5)
   sn-glycerol 3-phosphate(2-) + ubiquinone-8 -> glycerone phosphate(2-) + ubiquinol-8  (cytosol)
   Genes: (IGPJAEPD_02395 and IGPJAEPD_02394 and IGPJAEPD_02393) or IGPJAEPD_03572

2. gamma-butyrobetainyl-CoA: carnitine CoA transferase (CRNBTCT), EC 2.8.3.21
   gamma-butyrobetainyl-CoA(3-) + (R)-carnitine <-> (R)-carnitinyl-CoA(3-) + 4-(trimethylammonio)butanoate  (cytosol)
   Genes: IGPJAEPD_00035

3. crotonobetainyl-CoA: carnitine CoA transferase (CRNCBCT), EC 2.8.3.21
   (R)-carnitine + (E)-4-(trimethylammonio)but-2-enoyl-CoA(3-) <-> (R)-carnitinyl-CoA(3-) + (E)-4-(trimethylammonio)but-2-enoate  (cytosol)
   Genes: IGPJAEPD_00035

4. Carnityl-CoA dehydratse (CRNCDH), EC 4.2.1.149
   (R)-carnitinyl-CoA(3-) <-> (E)-4-(trimethylammonio)but-2-enoyl-CoA(3-) + H2O  (cytosol)
   Genes: IGPJAEPD_00033

5. carnitine-CoA racemase (CRNCAR), EC 5.1.1
   (R)-carnitinyl-CoA(3-) <-> (S)-carnitinyl-CoA(3-)  (cytosol)
   Genes: IGPJAEPD_00033

6. Crotonobetaine-CoA Ligase (CTBTCAL2)
   ATP(4-) + coenzyme A(4-) + (E)-4-(trimethylammonio)but-2-enoate -> ADP(3-) + (E)-4-(trimethylammonio)but-2-enoyl-CoA(3-) + phosphate  (cytosol)
   Genes: IGPJAEPD_00034

7. ATP synthase (four protons for one ATP) (periplasm) (ATPS4rpp), EC 3.6.3.14
   ADP(3-) [cytosol] + 4 hydron [periplasm] + phosphate [cytosol] <-> ATP(4-) [cytosol] + H2O [cytosol] + 3 hydron [cytosol]
   Genes: (IGPJAEPD_03893 and IGPJAEPD_03885 and IGPJAEPD_03887 and IGPJAEPD_03889 and IGPJAEPD_03888 and IGPJAEPD_03886 and IGPJAEPD_03892 and IGPJAEPD_03890 and IGPJAEPD_03891) or (IGPJAEPD_03885 and IGPJAEPD_03887 and IGPJAEPD_03889 and IGPJAEPD_03888 and IGPJAEPD_03886 and IGPJAEPD_03892 and IGPJAEPD_03890 and IGPJAEPD_03891)

8. polyphosphate kinase (PPK2)
   ATP(4-) + diphosphate(3-) -> ADP(3-) + triphosphate(4-)  (cytosol)
   Genes: IGPJAEPD_02659

9. polyphosphate kinase (PPK)
   ATP(4-) + phosphate -> ADP(3-) + diphosphate(3-)  (cytosol)
   Genes: IGPJAEPD_02659

10. D-Carnitine-CoA Ligase (CRNDCAL2)
   ATP(4-) + coenzyme A(4-) + (S)-carnitine -> ADP(3-) + (S)-carnitinyl-CoA(3-) + phosphate  (cytosol)
   Genes: IGPJAEPD_00034

11. Carnitine-CoA Ligase (CRNCAL2)
   ATP(4-) + coenzyme A(4-) + (R)-carnitine -> ADP(3-) + (R)-carnitinyl-CoA(3-) + phosphate  (cytosol)
   Genes: IGPJAEPD_00036

12. NADH dehydrogenase (demethylmenaquinone-8 & 0 protons) (NADH9)
   2-demethylmenaquinone-8 + hydron + NADH(2-) -> 2-demethylmenaquinol-8 + NAD(1-)  (cytosol)
   Genes: IGPJAEPD_01258 or IGPJAEPD_01156 or IGPJAEPD_00043 or IGPJAEPD_03867

13. Trimethylamine N-oxide reductase (demethylmenaquinol 8) (TMAOR2)
   2-demethylmenaquinol-8 + hydron + trimethylamine N-oxide -> 2-demethylmenaquinone-8 + H2O + trimethylammonium  (cytosol)
   Genes: IGPJAEPD_01046 and IGPJAEPD_01047 and IGPJAEPD_01045

14. glycerol-3-phosphate dehydrogenase (demethylmenaquinone-8) (G3PD7), EC 1.1.99.5
   2-demethylmenaquinone-8 + sn-glycerol 3-phosphate(2-) -> 2-demethylmenaquinol-8 + glycerone phosphate(2-)  (cytosol)
   Genes: IGPJAEPD_02395 and IGPJAEPD_02394 and IGPJAEPD_02393

15. Dimethyl sulfoxide reductase (Demethylmenaquinol 8) (DMSOR2)
   2-demethylmenaquinol-8 + dimethyl sulfoxide -> 2-demethylmenaquinone-8 + dimethyl sulfide + H2O  (cytosol)
   Genes: IGPJAEPD_01046 and IGPJAEPD_01047 and IGPJAEPD_01045

16. NADPH Quinone Reductase (2-Demethylmenaquinone-8) (NADPHQR4)
   2-demethylmenaquinone-8 + hydron + NADPH(4-) -> 2-demethylmenaquinol-8 + NADP(3-)  (cytosol)
   Genes: IGPJAEPD_03178

17. Trimethylamine N-oxide reductase (demethylmenaquinol 8) (periplasm) (TMAOR2pp)
   2-demethylmenaquinol-8 [cytosol] + hydron [periplasm] + trimethylamine N-oxide [periplasm] -> 2-demethylmenaquinone-8 [cytosol] + H2O [periplasm] + trimethylammonium [periplasm]
   Genes: (IGPJAEPD_01149 and IGPJAEPD_01148) or (IGPJAEPD_02029 and IGPJAEPD_02030)

18. Hydrogenase (Demethylmenaquinone-8: 2 protons) (periplasm) (HYD3pp), EC 1.18.99.1
   2-demethylmenaquinone-8 [cytosol] + dihydrogen [cytosol] + 2 hydron [cytosol] -> 2-demethylmenaquinol-8 [cytosol] + 2 hydron [periplasm]
   Genes: (IGPJAEPD_01124 and IGPJAEPD_01125 and IGPJAEPD_01123) or (IGPJAEPD_03147 and IGPJAEPD_03150 and IGPJAEPD_03149 and IGPJAEPD_03148)

19. Dimethyl sulfoxide reductase (Demethylmenaquinol 8) (periplasm) (DMSOR2pp)
   2-demethylmenaquinol-8 [cytosol] + dimethyl sulfoxide [periplasm] -> 2-demethylmenaquinone-8 [cytosol] + dimethyl sulfide [periplasm] + H2O [periplasm]
   Genes: IGPJAEPD_02029 and IGPJAEPD_02030

20. NADH dehydrogenase (demethylmenaquinone-8 & 3 protons) (periplasm) (NADH18pp), EC 1.6.5.3
   2-demethylmenaquinone-8 [cytosol] + 4 hydron [cytosol] + NADH(2-) [cytosol] -> 2-demethylmenaquinol-8 [cytosol] + 3 hydron [periplasm] + NAD(1-) [cytosol]
   Genes: IGPJAEPD_02433 and IGPJAEPD_02431 and IGPJAEPD_02438 and IGPJAEPD_02436 and IGPJAEPD_02432 and IGPJAEPD_02442 and IGPJAEPD_02430 and IGPJAEPD_02441 and IGPJAEPD_02437 and IGPJAEPD_02435 and IGPJAEPD_02440 and IGPJAEPD_02434 and IGPJAEPD_02439

21. NAD(P) transhydrogenase (periplasm) (THD2pp), EC 1.6.1.1
   2 hydron [periplasm] + NADH(2-) [cytosol] + NADP(3-) [cytosol] -> 2 hydron [cytosol] + NAD(1-) [cytosol] + NADPH(4-) [cytosol]
   Genes: IGPJAEPD_01756 and IGPJAEPD_01757

22. NADH dehydrogenase (menaquinone-8 & 0 protons) (NADH10)
   hydron + menaquinone-8 + NADH(2-) -> menaquinol-8 + NAD(1-)  (cytosol)
   Genes: IGPJAEPD_01258 or IGPJAEPD_03867 or IGPJAEPD_00043 or IGPJAEPD_01156

23. Dimethyl sulfoxide reductase (Menaquinol 8) (DMSOR1)
   dimethyl sulfoxide + menaquinol-8 -> dimethyl sulfide + H2O + menaquinone-8  (cytosol)
   Genes: (IGPJAEPD_01743 and IGPJAEPD_01744 and IGPJAEPD_01742 and IGPJAEPD_01741) or (IGPJAEPD_01046 and IGPJAEPD_01047 and IGPJAEPD_01045)

24. glycerol-3-phosphate dehydrogenase (menaquinone-8) (G3PD6)
   sn-glycerol 3-phosphate(2-) + menaquinone-8 -> glycerone phosphate(2-) + menaquinol-8  (cytosol)
   Genes: IGPJAEPD_02395 and IGPJAEPD_02394 and IGPJAEPD_02393

25. Trimethylamine N-oxide reductase (menaquinol 8) (TMAOR1)
   hydron + menaquinol-8 + trimethylamine N-oxide -> H2O + menaquinone-8 + trimethylammonium  (cytosol)
   Genes: (IGPJAEPD_01046 and IGPJAEPD_01047 and IGPJAEPD_01045) or (IGPJAEPD_01743 and IGPJAEPD_01744 and IGPJAEPD_01742 and IGPJAEPD_01741)

26. Hydrogenase (menaquinone8: 2 protons) (periplasm) (HYD2pp)
   dihydrogen [cytosol] + 2 hydron [cytosol] + menaquinone-8 [cytosol] -> 2 hydron [periplasm] + menaquinol-8 [cytosol]
   Genes: (IGPJAEPD_01124 and IGPJAEPD_01125 and IGPJAEPD_01123) or (IGPJAEPD_03147 and IGPJAEPD_03150 and IGPJAEPD_03149 and IGPJAEPD_03148)

27. Trimethylamine N-oxide reductase (menaquinol 8) (periplasm) (TMAOR1pp)
   hydron [periplasm] + menaquinol-8 [cytosol] + trimethylamine N-oxide [periplasm] -> H2O [periplasm] + menaquinone-8 [cytosol] + trimethylammonium [periplasm]
   Genes: (IGPJAEPD_01149 and IGPJAEPD_01148) or (IGPJAEPD_02029 and IGPJAEPD_02030)

28. L-Lactate dehydrogenase (menaquinone) (L_LACD3), EC 1.1.2.3
   (S)-lactate + menaquinone-8 -> menaquinol-8 + pyruvate  (cytosol)
   Genes: (IGPJAEPD_00397 and IGPJAEPD_00399 and IGPJAEPD_00398) or IGPJAEPD_03758

29. Dimethyl sulfoxide reductase (Menaquinol 8) (periplasm) (DMSOR1pp)
   dimethyl sulfoxide [periplasm] + menaquinol-8 [cytosol] -> dimethyl sulfide [periplasm] + H2O [periplasm] + menaquinone-8 [cytosol]
   Genes: IGPJAEPD_02029 and IGPJAEPD_02030

30. NADPH Quinone Reductase (Menaquinone-8) (NADPHQR3)
   hydron + menaquinone-8 + NADPH(4-) -> menaquinol-8 + NADP(3-)  (cytosol)
   Genes: IGPJAEPD_03178

31. cytochrome oxidase bd (menaquinol-8: 2 protons) (periplasm) (CYTBD2pp)
   2 hydron [cytosol] + menaquinol-8 [cytosol] + 0.5 dioxygen [cytosol] -> H2O [cytosol] + 2 hydron [periplasm] + menaquinone-8 [cytosol]
   Genes: IGPJAEPD_01129 and IGPJAEPD_01130

32. NADH dehydrogenase (menaquinone-8 & 3 protons) (periplasm) (NADH17pp), EC 1.6.5.3
   4 hydron [cytosol] + menaquinone-8 [cytosol] + NADH(2-) [cytosol] -> 3 hydron [periplasm] + menaquinol-8 [cytosol] + NAD(1-) [cytosol]
   Genes: IGPJAEPD_02433 and IGPJAEPD_02431 and IGPJAEPD_02438 and IGPJAEPD_02436 and IGPJAEPD_02432 and IGPJAEPD_02442 and IGPJAEPD_02430 and IGPJAEPD_02441 and IGPJAEPD_02437 and IGPJAEPD_02435 and IGPJAEPD_02440 and IGPJAEPD_02434 and IGPJAEPD_02439

33. quinol monooxygenase (menaquinol 8) (QMO3)
   menaquinol-8 + 2 dioxygen -> 2 hydron + menaquinone-8 + 2 superoxide  (cytosol)
   Genes: IGPJAEPD_03179

34. nitrite Reductase (NADH) (NTRIR2x), EC 1.7.1.15, 1.7.1.4
   5 hydron + 3 NADH(2-) + nitrite -> 2 H2O + 3 NAD(1-) + ammonium  (cytosol)
   Genes: IGPJAEPD_03514 and IGPJAEPD_03513

35. NAD transhydrogenase (NADTRHD), EC 1.6.1.1, 1.6.1.2, 1.6.1.3
   NAD(1-) + NADPH(4-) -> NADH(2-) + NADP(3-)  (cytosol)
   Genes: IGPJAEPD_04117

36. NADH dehydrogenase (ubiquinone-8 ) (NADH5)
   hydron + NADH(2-) + ubiquinone-8 -> NAD(1-) + ubiquinol-8  (cytosol)
   Genes: IGPJAEPD_01258 or IGPJAEPD_00043 or IGPJAEPD_03867 or IGPJAEPD_01156

37. NADH dehydrogenase (ubiquinone-8 & 3 protons) (periplasm) (NADH16pp), EC 1.6.5.3
   4 hydron [cytosol] + NADH(2-) [cytosol] + ubiquinone-8 [cytosol] -> 3 hydron [periplasm] + NAD(1-) [cytosol] + ubiquinol-8 [cytosol]
   Genes: IGPJAEPD_03035

38. cytochrome oxidase bd (ubiquinol-8: 2 protons) (periplasm) (CYTBDpp)
   2 hydron [cytosol] + 0.5 dioxygen [cytosol] + ubiquinol-8 [cytosol] -> H2O [cytosol] + 2 hydron [periplasm] + ubiquinone-8 [cytosol]
   Genes: (IGPJAEPD_01129 and IGPJAEPD_01130) or (IGPJAEPD_00822 and IGPJAEPD_00821 and IGPJAEPD_00823)

39. NADPH Quinone Reductase (Ubiquinone-8) (NADPHQR2)
   hydron + NADPH(4-) + ubiquinone-8 -> NADP(3-) + ubiquinol-8  (cytosol)
   Genes: IGPJAEPD_03178

40. hydrogenase (ubiquinone-8: 2 protons) (periplasm) (HYD1pp)
   dihydrogen [cytosol] + 2 hydron [cytosol] + ubiquinone-8 [cytosol] -> 2 hydron [periplasm] + ubiquinol-8 [cytosol]
   Genes: (IGPJAEPD_01124 and IGPJAEPD_01125 and IGPJAEPD_01123) or (IGPJAEPD_03147 and IGPJAEPD_03150 and IGPJAEPD_03149 and IGPJAEPD_03148) or (IGPJAEPD_02874 and IGPJAEPD_02875 and IGPJAEPD_02876 and IGPJAEPD_02872 and IGPJAEPD_02873 and IGPJAEPD_02871)

41. cytochrome oxidase bo3 (ubiquinol-8: 4 protons) (periplasm) (CYTBO3_4pp)
   4 hydron [cytosol] + 0.5 dioxygen [cytosol] + ubiquinol-8 [cytosol] -> H2O [cytosol] + 4 hydron [periplasm] + ubiquinone-8 [cytosol]
   Genes: IGPJAEPD_00521 and IGPJAEPD_00520 and IGPJAEPD_00518 and IGPJAEPD_00519

42. formate dehydrogenase (quinone-8) (periplasm) (FDH4pp)
   formate [periplasm] + 2 hydron [cytosol] + ubiquinone-8 [cytosol] -> CO2 [periplasm] + hydron [periplasm] + ubiquinol-8 [cytosol]
   Genes: (IGPJAEPD_04047 and IGPJAEPD_04049 and IGPJAEPD_04046) or (IGPJAEPD_01628 and IGPJAEPD_01631 and IGPJAEPD_01630)

43. Formate Dehydrogenase (menaquinone-8) (periplasm) (FDH5pp)
   formate [periplasm] + 2 hydron [cytosol] + menaquinone-8 [cytosol] -> CO2 [periplasm] + hydron [periplasm] + menaquinol-8 [cytosol]
   Genes: (IGPJAEPD_01628 and IGPJAEPD_01631 and IGPJAEPD_01630) or (IGPJAEPD_04047 and IGPJAEPD_04049 and IGPJAEPD_04046)

44. pyruvate oxidase (POX)
   H2O + pyruvate + ubiquinone-8 -> acetate + CO2 + ubiquinol-8  (cytosol)
   Genes: IGPJAEPD_01022

45. Glucose dehydrogenase (ubiquinone-8 as acceptor) (periplasm) (GLCDpp)
   D-glucopyranose [periplasm] + H2O [periplasm] + ubiquinone-8 [cytosol] -> D-gluconate [periplasm] + hydron [periplasm] + ubiquinol-8 [cytosol]
   Genes: IGPJAEPD_00118 or IGPJAEPD_00988

46. L-Lactate dehydrogenase (ubiquinone) (L_LACD2), EC 1.1.2.3
   (S)-lactate + ubiquinone-8 -> pyruvate + ubiquinol-8  (cytosol)
   Genes: (IGPJAEPD_00399 and IGPJAEPD_00397 and IGPJAEPD_00398) or IGPJAEPD_03758

47. D-lactate dehydrogenase (LDH_D2)
   (R)-lactate + ubiquinone-8 -> pyruvate + ubiquinol-8  (cytosol)
   Genes: IGPJAEPD_02285

48. quinol monooxygenase (Ubiquinol-8) (QMO2)
   2 dioxygen + ubiquinol-8 -> 2 hydron + 2 superoxide + ubiquinone-8  (cytosol)
   Genes: IGPJAEPD_03179

49. succinate dehydrogenase (irreversible) (SUCDi)
   ubiquinone-8 + succinate(2-) -> fumarate(2-) + ubiquinol-8  (cytosol)
   Genes: IGPJAEPD_00810 and IGPJAEPD_00811 and IGPJAEPD_00812 and IGPJAEPD_00813

Genes: IGPJAEPD_02395, IGPJAEPD_02394, IGPJAEPD_02393, IGPJAEPD_03572, IGPJAEPD_01022, IGPJAEPD_01258, IGPJAEPD_01156, IGPJAEPD_00043, IGPJAEPD_03867, IGPJAEPD_01743, IGPJAEPD_01744, IGPJAEPD_01742, IGPJAEPD_01741, IGPJAEPD_01046, IGPJAEPD_01047, IGPJAEPD_01045, IGPJAEPD_00035, IGPJAEPD_00033, IGPJAEPD_04117, IGPJAEPD_03514, IGPJAEPD_03513, IGPJAEPD_01756, IGPJAEPD_01757, IGPJAEPD_01149, IGPJAEPD_01148, IGPJAEPD_02029, IGPJAEPD_02030, IGPJAEPD_03893, IGPJAEPD_03885, IGPJAEPD_03887, IGPJAEPD_03889, IGPJAEPD_03888, IGPJAEPD_03886, IGPJAEPD_03892, IGPJAEPD_03890, IGPJAEPD_03891, IGPJAEPD_00118, IGPJAEPD_00988, IGPJAEPD_01124, IGPJAEPD_01125, IGPJAEPD_01123, IGPJAEPD_03147, IGPJAEPD_03150, IGPJAEPD_03149, IGPJAEPD_03148, IGPJAEPD_01129, IGPJAEPD_01130, IGPJAEPD_00822, IGPJAEPD_00821, IGPJAEPD_00823, IGPJAEPD_00397, IGPJAEPD_00399, IGPJAEPD_00398, IGPJAEPD_03758, IGPJAEPD_03178, IGPJAEPD_02659, IGPJAEPD_02285, IGPJAEPD_03179, IGPJAEPD_02874, IGPJAEPD_02875, IGPJAEPD_02876, IGPJAEPD_02872, IGPJAEPD_02873, IGPJAEPD_02871, IGPJAEPD_00521, IGPJAEPD_00520, IGPJAEPD_00518, IGPJAEPD_00519, IGPJAEPD_00810, IGPJAEPD_00811, IGPJAEPD_00812, IGPJAEPD_00813, IGPJAEPD_03035, IGPJAEPD_02433, IGPJAEPD_02431, IGPJAEPD_02438, IGPJAEPD_02436, IGPJAEPD_02432, IGPJAEPD_02442, IGPJAEPD_02430, IGPJAEPD_02441, IGPJAEPD_02437, IGPJAEPD_02435, IGPJAEPD_02440, IGPJAEPD_02434, IGPJAEPD_02439, IGPJAEPD_00034, IGPJAEPD_00036, IGPJAEPD_04047, IGPJAEPD_04049, IGPJAEPD_04046, IGPJAEPD_01628, IGPJAEPD_01631, IGPJAEPD_01630